One subsystem of 33036.0 (lanl/friendlyNets), a genome-scale metabolic model of Anaerococcus tetradius: 4 reactions and 3 genes.
The model file names no subsystems; reactions are grouped by the subsystem or pathway that their identifiers have in BiGG, VMH, KEGG or MetaCyc, so a group may be only a fragment of its pathway.

1. S-(hydroxymethyl)glutathione synthase, EC 4.4.1.22
   GSH + Formaldehyde ⇌ S-(Hydroxymethyl)glutathione  (cytosol)

2. ATP:D-fructose-6-phosphate 1-phosphotransferase, EC 2.7.1.11
   D-fructose-6-phosphate + ATP → D-fructose-1,6-bisphosphate + ADP + H+  (cytosol)
   Genes: WP_060929421.1

3. D-Fructose-1,6-bisphosphate 1-phosphohydrolase, EC 3.1.3.11
   H2O + D-fructose-1,6-bisphosphate → Phosphate + D-fructose-6-phosphate  (cytosol)
   Genes: WP_060929120.1

4. D-fructose-1,6-bisphosphate D-glyceraldehyde-3-phosphate-lyase (glycerone-phosphate-forming), EC 4.1.2.13
   D-fructose-1,6-bisphosphate ⇌ Glycerone-phosphate + Glyceraldehyde3-phosphate  (cytosol)
   Genes: WP_004836230.1

Genes: WP_060929421.1, WP_060929120.1, WP_004836230.1

Subsystem: Methane metabolism